# Cardiolipin Biosynthesis CL(10:0/12:0/i-13:0/a-25:0) (SMP0176802, PW178494)

Organism: Homo sapiens
Category: Metabolic

## Reactions among these elements
1. Dihydroxyacetone phosphate + NADH => Glycerol 3-phosphate + NAD; catalyst: Glycerol-3-phosphate dehydrogenase [NAD(+)], cytoplasmic (GPD1)
2. Decanoyl-CoA + Glycerol 3-phosphate => Coenzyme A + LysoPA(10:0/0:0); catalyst: Glycerol-3-phosphate acyltransferase (GPAM), glycerol-3-phosphate acyltransferase
3. LysoPA(10:0/0:0) + Lauroyl-CoA => Coenzyme A + PA(10:0/12:0); catalyst: 1-Acyl-sn-glycerol-3-phosphate acyltransferase epsilon

## Proteins
Glycerol-3-phosphate dehydrogenase [NAD(+)], cytoplasmic (GPD1, P21695); 1-Acyl-sn-glycerol-3-phosphate acyltransferase epsilon (AGPAT5, Q9NUQ2); Phosphatidate cytidylyltransferase 2 (CDS2, O95674); CDP-diacylglycerol--glycerol-3-phosphate 3-phosphatidyltransferase, mitochondrial (PGS1, Q32NB8); Phosphatidylglycerophosphatase and protein-tyrosine phosphatase 1 (PTPMT1, Q8WUK0); Cardiolipin synthase (CRLS1, Q9UJA2); Glycerol-3-phosphate acyltransferase

## Genes in the diagram
GPAM

## Metabolites
CDP-DG(10:0/12:0); CDP-DG(i-13:0/a-25:0); Coenzyme A; Cytidine monophosphate; Cytidine triphosphate; Decanoyl-CoA; Dihydroxyacetone phosphate; Glycerol 3-phosphate; Hydrogen Ion; Lauroyl-CoA; LysoPA(10:0/0:0); NAD; NADH; PA(10:0/12:0); PG(16:0/16:0); PGP(10:0/12:0); Phosphate; Pyrophosphate; Water

## Summary
Cardiolipin (CL) is an important component of the inner mitochondrial membrane where it constitutes about 20% of the total lipid composition. It is essential for the optimal function of numerous enzymes that are involved in mitochondrial energy metabolism (Wikipedia). Cardiolipin biosynthesis occurs mainly in the mitochondria, but there also exists an alternative synthesis route for CDP-diacylglycerol that takes place in the endoplasmic reticulum. This second route may supplement this pathway. All membrane-localized enzymes are coloured dark green in the image. First, dihydroxyacetone phosphate (or glycerone phosphate) from glycolysis is used by the cytosolic enzyme glycerol-3-phosphate dehydrogenase [NAD(+)] to synthesize sn-glycerol 3-phosphate. Second, the mitochondrial outer membrane enzyme glycerol-3-phosphate acyltransferase esterifies an acyl-group to the sn-1 position of sn-glycerol 3-phosphate to form 1-acyl-sn-glycerol 3-phosphate (lysophosphatidic acid or LPA). Third, the enzyme 1-acyl-sn-glycerol-3-phosphate acyltransferase converts LPA into phosphatidic acid (PA or 1,2-diacyl-sn-glycerol 3-phosphate) by esterifying an acyl-group to the sn-2 position of the glycerol backbone. PA is then transferred to the inner mitochondrial membrane to continue cardiolipin synthesis. Fourth, magnesium-dependent phosphatidate cytidylyltransferase catalyzes the conversion of PA into CDP-diacylglycerol. Fifth, CDP-diacylglycerol--glycerol-3-phosphate 3-phosphatidyltransferase synthesizes phosphatidylglycerophosphate (PGP). Sixth, phosphatidylglycerophosphatase and protein-tyrosine phosphatase dephosphorylates PGP to form phosphatidylglycerol (PG). Last, cardiolipin synthase catalyzes the synthesis of cardiolipin by transferring a phosphatidyl group from a second CDP-diacylglycerol to PG. It requires a divalent metal cation cofactor.

## References
PMID 16678169, PMID 21173190, PMID 22409430, PMID 16460752, PMID 24549054, PMID 7772607, PMID 14702039, PMID 17974005